Organism: Rattus norvegicus
Category: Metabolite Pathway / Metabolic
Propagated by homology from SMP0018691

## Description
A triglyceride (TG, triacylglycerol, TAG, or triacylglyceride) is an ester derived from glycerol and three fatty acids. Triglycerides are the main constituents of body fat in humans and other animals, as well as vegetable fat. They are also present in the blood to enable the bidirectional transference of adipose fat and blood glucose from the liver, and are a major component of human skin oils. (Wikipedia) De novo biosynthesis of triglycerides is also known as the phosphatidic acid pathway, and it is mainly associated with the liver and adipose tissue. All membrane-localized enzymes are coloured dark green in the image. First, dihydroxyacetone phosphate (or glycerone phosphate) from glycolysis is used by the cytosolic enzyme glycerol-3-phosphate dehydrogenase [NAD(+)] to synthesize sn-glycerol 3-phosphate. Second, the mitochondrial outer membrane enzyme glycerol-3-phosphate acyltransferase esterifies an acyl-group to the sn-1 position of sn-glycerol 3-phosphate to form 1-acyl-sn-glycerol 3-phosphate (lysophosphatidic acid or LPA). The next three steps are localized to the endoplasmic reticulum membrane. The enzyme 1-acyl-sn-glycerol-3-phosphate acyltransferase converts LPA into phosphatidic acid (1,2-diacyl-sn-glycerol 3-phosphate) by esterifying an acyl-group to the sn-2 position of the glycerol backbone. Next, magnesium-dependent phosphatidate phosphatase catalyzes the conversion of phosphatidic acid into diacylglycerol. Last, the enzyme diacylglycerol O-acyltransferase synthesizes triacylglycerol from diacylglycerol and a fatty acyl-CoA.

## Proteins
Glycerol-3-phosphate dehydrogenase [NAD(+)], cytoplasmic (Gpd1, Q5I0F4)

## Metabolites
Adrenoyl-CoA; Coenzyme A; DG(18:0/22:4(7Z,10Z,13Z,16Z)/0:0); Dihydroxyacetone phosphate; Eicosatetraenoyl-CoA; Glycerol 3-phosphate; Hydrogen Ion; LysoPA(18:0/0:0); NAD; NADH; PA(18:0/22:4(7Z,10Z,13Z,16Z)); Phosphate; Stearoyl-CoA; TG(18:0/22:4(7Z,10Z,13Z,16Z)/20:4(8Z,11Z,14Z,17Z)); Water

## Reactions among these elements
1. Dihydroxyacetone phosphate + NADH => Glycerol 3-phosphate + NAD; enzyme: Glycerol-3-phosphate dehydrogenase [NAD(+)], cytoplasmic
2. Stearoyl-CoA + Glycerol 3-phosphate => Coenzyme A + LysoPA(18:0/0:0); enzyme: Glycerol-3-phosphate acyltransferase (Gpat2), glycerol-3-phosphate acyltransferase
3. LysoPA(18:0/0:0) + Adrenoyl-CoA => Coenzyme A + PA(18:0/22:4(7Z,10Z,13Z,16Z)); enzyme: 1-Acyl-sn-glycerol-3-phosphate acyltransferase
4. PA(18:0/22:4(7Z,10Z,13Z,16Z)) + Water => DG(18:0/22:4(7Z,10Z,13Z,16Z)/0:0) + Phosphate; enzyme: Phosphatidate phosphatase
5. DG(18:0/22:4(7Z,10Z,13Z,16Z)/0:0) + Eicosatetraenoyl-CoA => TG(18:0/22:4(7Z,10Z,13Z,16Z)/20:4(8Z,11Z,14Z,17Z)) + Coenzyme A; enzyme: Diacylglycerol O-acyltransferase

## References
PMID 15057822, PMID 22673903

Pathway: De Novo Triacylglycerol Biosynthesis TG(18:0/22:4(7Z,10Z,13Z,16Z)/20:4(8Z,11Z,14Z,17Z)) (SMP0168736)